34062.31 (emmamglass/PATHGENN): Glutathione metabolism
Organism: Faucicola osloensis
10 reactions and 13 genes.
The model file names no subsystems; reactions are grouped by the subsystem or pathway that their identifiers have in BiGG, VMH, KEGG or MetaCyc, so a group may be only a fragment of its pathway.
Gene identifiers with a prefix, such as hpaz:K756_11830, appear to be sequence matches in KEGG and can belong to other species.

- R-S-Glutathione + H2O ⇌ R-S-Cysteinylglycine + L-Glutamate in the cytosol. (5-Glutamyl)-peptide:amino-acid 5-glutamyltransferase (EC 2.3.2.2), encoded by hpaz:K756_11830 or paet:NCTC13378_00367.
- H2O + GSH ⇌ L-Glutamate + Cys-Gly in the cytosol. Glutathione Gamma-Glutamylaminopeptidase (EC 2.3.2.2, 3.4.19.13), encoded by hpaz:K756_11830 or paet:NCTC13378_00367.
- ATP + L-Glutamate + L-Cysteine → gamma-Glutamylcysteine + ADP + Phosphate + H+ in the cytosol. Gamma-Glutamylcysteine Synthetase (EC 6.3.2.2), encoded by ppf:Pput_0258 or mos:AXE82_07115 or mdr:MDOR_17750.
- Cys-Gly + H2O ⇌ L-Cysteine + Glycine in the cytosol. L-cysteinylglycine dipeptidase (EC 3.4.11.1, 3.4.11.2, 3.4.11.23), encoded by mos:AXE82_02385 or leb:G7066_01435 or mos:AXE82_06855.
- R-S-Cysteinylglycine + H2O ⇌ Glycine + R-S-Alanine in the cytosol. Cytosol Aminopeptidase (EC 3.4.11.1, 3.4.11.2, 3.4.11.23), encoded by mos:AXE82_02385 or leb:G7066_01435 or mos:AXE82_06855.
- L-Amino acid + GSH ⇌ (5-L-Glutamyl)-L-amino acid + Cys-Gly in the cytosol. Glutathione:L-Amino-Acid 5-Glutamyltransferase (EC 2.3.2.2), encoded by hpaz:K756_11830 or paet:NCTC13378_00367.
- Cadaverine + S-Adenosylmethioninamine ⇌ Aminopropylcadaverine + H+ + 5-Methylthioadenosine in the cytosol. S-adenosylmethioninamine:cadaverine 3-aminopropyltransferase (EC 2.5.1.16), encoded by pkt:AT984_03740 or ppun:PP4_30960.
- NADP + Isocitrate → NADPH + CO2 + 2-Oxoglutarate in the cytosol. Isocitrate Dehydrogenase (Nadp+) (EC 1.1.1.42), encoded by mos:AXE82_02625.
- Oxidized glutathione + NADPH + H+ ⇌ NADP + 2 GSH in the cytosol. Glutathione Reductase (Nadph) (EC 1.6.4.2, 1.8.1.7), encoded by mos:AXE82_03340.
- H2O2 + 2 GSH → 2 H2O + Oxidized glutathione in the cytosol. GLUTATHIONE PEROXIDASE 6 (EC 1.11.1.9), encoded by mos:AXE82_09175.

Genes: mos:AXE82_02385, leb:G7066_01435, mos:AXE82_06855, hpaz:K756_11830, paet:NCTC13378_00367, ppf:Pput_0258, mos:AXE82_07115, mdr:MDOR_17750, mos:AXE82_03340, mos:AXE82_09175, pkt:AT984_03740, ppun:PP4_30960, mos:AXE82_02625